One subsystem of Path2Models BMID000000142277, a genome-scale metabolic model of Lactococcus lactis subsp. cremoris UC509.9: 9 reactions and 5 genes.
The model assigns no subsystems; reactions are grouped by the KEGG pathway of their KEGG reaction, so a group may be only a fragment of its pathway. Arrows are two-way because the pipeline did not curate directions.

- H(+) + ATP + flavin mononucleotide <-> diphosphate(3-) + FAD in the intracellular. ATP:FMN adenylyltransferase (EC 2.7.7.2), encoded by uc509_1138.
- 3 H2O + GTP <-> 2 H(+) + diphosphate(3-) + formate + 2,5-diamino-4-hydroxy-6-(5-phosphonatoribosylamino)pyrimidine(3-) in the intracellular. GTP 7,8-8,9-dihydrolase (diphosphate-forming) (EC 3.5.4.25), encoded by uc509_1043.
- H(+) + H2O + 2,5-diamino-4-hydroxy-6-(5-phosphonatoribosylamino)pyrimidine(3-) <-> NH4(+) + 5-amino-6-(5-phospho-D-ribosylamino)uracil in the intracellular. 2,5-Diamino-6-hydroxy-4-(5-phosphoribosylamino)-pyrimidine 2-aminohydrolase (EC 3.5.4.26), encoded by uc509_1041.
- H(+) + 5-amino-6-(5-phospho-D-ribosylamino)uracil + NADPH <-> 5-amino-6-(5-phospho-D-ribitylamino)uracil + NADP(+) in the intracellular. 5-amino-6-(5-phosphoribitylamino)uracil:NADP+ 1'-oxidoreductase (EC 1.1.1.193), encoded by uc509_1041.
- H(+) + 1-deoxy-L-glycero-tetrulose 4-phosphate + formate <-> D-ribulose 5-phosphate(2-) in the intracellular. D-ribulose 5-phosphate formate-lyase (L-3,4-dihydroxybutan-2-one 4-phosphate-forming) (EC 4.1.99.12), encoded by uc509_1043.
- H(+) + flavin mononucleotide + ADP <-> riboflavin + ATP in the intracellular. ATP:riboflavin 5'-phosphotransferase (EC 2.7.1.26), encoded by uc509_1138.
- H(+) + riboflavin + 5-amino-6-(D-ribitylamino)uracil <-> H(+) + 2 6,7-dimethyl-8-(1-D-ribityl)lumazine in the intracellular. 6,7-Dimethyl-8-(1-D-ribityl)lumazine:6,7-dimethyl-8-(1-D-ribityl)lumazine 2,3-butanediyltransferase (EC 2.5.1.9), encoded by uc509_1042.
- H(+) + 6,7-dimethyl-8-(1-D-ribityl)lumazine + 2 H2O + phosphate <-> H(+) + 1-deoxy-L-glycero-tetrulose 4-phosphate + 5-amino-6-(D-ribitylamino)uracil in the intracellular. 5-amino-6-(D-ribitylamino)uracil butanedionetransferase (EC 2.5.1.78, 2.5.1.9), encoded by uc509_1044.
- H(+) + CDP + flavin mononucleotide <-> riboflavin + CTP(3-) in the intracellular. CTP:riboflavin 5'-phosphotransferase (EC 2.7.1.161), encoded by uc509_1138.

Genes: uc509_1043, uc509_1138, uc509_1041, uc509_1044, uc509_1042

Subsystem: Riboflavin metabolism